LLm2 (Chrats-Melkonian/mi_cheese): Murein Biosynthesis
Organism: an organism or community that the file does not name
5 reactions and 3 genes.
The model file names no subsystems; reactions are grouped by the subsystem or pathway that their identifiers have in BiGG, VMH, KEGG or MetaCyc, so a group may be only a fragment of its pathway.

1. Murein D,D-carboxypeptidase (murein5p4p) (periplasm), EC 3.4.16.4
   H2O + Two linked disacharide pentapeptide and tetrapeptide murein units (uncrosslinked, middle of chain) => D-Alanine + Two linked disacharide tetrapeptide murein units (uncrosslinked, middle of chain)  (periplasm)

2. Murein D,D-carboxypeptidase (murein5p3p) (periplasm), EC 3.4.16.4
   H2O + Two linked disacharide pentapeptide and tripeptide murein units (uncrosslinked, middle of chain) => D-Alanine + Two linked disacharide tetrapeptide and tripeptide murein units (uncrosslinked, middle of chain)  (periplasm)

3. Murein polymerizing transglycosylase
   2 Undecaprenyl-diphospho-N-acetylmuramoyl-(N-acetylglucosamine)-L-ala-D-glu-meso-2,6-diaminopimeloyl-D-ala-D-ala [cytosol] => 2 H+ [cytosol] + 2 Undecaprenyl diphosphate [cytosol] + Two linked disacharide pentapeptide murein units (uncrosslinked, middle of chain) [periplasm]
   Genes: CHCC6086_ID_12_32 or CHCC6086_ID_1_212

4. Murein crosslinking transpeptidase 1A:(A2pm->D-ala) (periplasm)
   Two linked disacharide pentapeptide murein units (uncrosslinked, middle of chain) => D-Alanine + Two disacharide linked murein units, pentapeptide crosslinked tetrapeptide (A2pm->D-ala) (middle of chain)  (periplasm)
   Genes: CHCC6086_ID_15_65

5. Murein crosslinking transpeptidase 1B:(A2pm->A2pm) (periplasm)
   Two linked disacharide pentapeptide murein units (uncrosslinked, middle of chain) => D-Alanyl-D-alanine + Two disacharide linked murein units, pentapeptide corsslinked tripeptide (A2pm->A2pm) (middle of chain)  (periplasm)
   Genes: CHCC6086_ID_15_65

Genes: CHCC6086_ID_15_65, CHCC6086_ID_12_32, CHCC6086_ID_1_212